A KEGG organism pathway
Organism: Natronosalvus halobius (Prokaryotes > Archaea > Methanobacteriota > Natronosalvus)
Genes are placed on KEGG's reference pathway by orthology. The organism may not use every step.

Reaction sequence 1:
1. 3-Methyl-2-oxobutanoic acid => 2-Dehydropantoate. 5,10-Methylenetetrahydrofolate + 3-Methyl-2-oxobutanoic acid + H2O <=> Tetrahydrofolate + 2-Dehydropantoate (R01226, EC 2.1.2.11). Catalysed by 3-methyl-2-oxobutanoate hydroxymethyltransferase: panB (NGM15_04400).
2. 2-Dehydropantoate => (R)-Pantoate. (R)-Pantoate + NADP+ <=> 2-Dehydropantoate + NADPH + H+ (R02472, EC 1.1.1.169). Catalysed by 2-dehydropantoate 2-reductase: NGM15_12270.
3. (R)-Pantoate => (R)-4-Phosphopantoate. ATP + (R)-Pantoate <=> ADP + (R)-4-Phosphopantoate (R09378, EC 2.7.1.169). Catalysed by pantoate kinase: NGM15_08555.
4. (R)-4-Phosphopantoate => D-4'-Phosphopantothenate. ATP + (R)-4-Phosphopantoate + beta-Alanine <=> AMP + Diphosphate + D-4'-Phosphopantothenate (R09379, EC 6.3.2.36). Catalysed by 4-phosphopantoate---beta-alanine ligase: NGM15_08570.
5. D-4'-Phosphopantothenate => (R)-4'-Phosphopantothenoyl-L-cysteine. CTP + D-4'-Phosphopantothenate + L-Cysteine <=> CMP + Diphosphate + (R)-4'-Phosphopantothenoyl-L-cysteine (R04231, EC 6.3.2.5). Catalysed by phosphopantothenoylcysteine decarboxylase / phosphopantothenate---cysteine ligase: coaBC (NGM15_09250).
6. (R)-4'-Phosphopantothenoyl-L-cysteine => Pantetheine 4'-phosphate. (R)-4'-Phosphopantothenoyl-L-cysteine <=> Pantetheine 4'-phosphate + CO2 (R03269, EC 4.1.1.36). Catalysed by phosphopantothenoylcysteine decarboxylase / phosphopantothenate---cysteine ligase: coaBC.
7. Pantetheine 4'-phosphate => Dephospho-CoA. ATP + Pantetheine 4'-phosphate <=> Diphosphate + Dephospho-CoA (R03035, EC 2.7.7.3). Catalysed by pantetheine-phosphate adenylyltransferase: NGM15_02355.
8. Dephospho-CoA => CoA. GTP + Dephospho-CoA <=> GDP + CoA (R12608, EC 2.7.1.237). Catalysed by GTP-dependent dephospho-CoA kinase: NGM15_09780.

Reaction sequence 2:
1. 5-Amino-6-(1-D-ribitylamino)uracil => 5-Amino-5-(4-hydroxybenzyl)-6-(D-ribitylimino)-5,6-dihydrouracil. 5-Amino-6-(1-D-ribitylamino)uracil + L-Tyrosine + S-Adenosyl-L-methionine <=> 5-Amino-5-(4-hydroxybenzyl)-6-(D-ribitylimino)-5,6-dihydrouracil + Iminoglycine + L-Methionine + 5'-Deoxyadenosine (R12161, EC 2.5.1.147). Catalysed by 5-amino-6-(D-ribitylamino)uracil---L-tyrosine 4-hydroxyphenyl transferase: cofH (NGM15_13950), cofH (NGM15_17035).
2. 5-Amino-5-(4-hydroxybenzyl)-6-(D-ribitylimino)-5,6-dihydrouracil => 7,8-Didemethyl-8-hydroxy-5-deazariboflavin. 5-Amino-5-(4-hydroxybenzyl)-6-(D-ribitylimino)-5,6-dihydrouracil + S-Adenosyl-L-methionine <=> 7,8-Didemethyl-8-hydroxy-5-deazariboflavin + Ammonia + L-Methionine + 5'-Deoxyadenosine (R12162, EC 4.3.1.32). Catalysed by 7,8-didemethyl-8-hydroxy-5-deazariboflavin synthase: cofG (NGM15_07105).
3. New starting compound: (2S)-2-Phospholactate => (2S)-Lactyl-2-diphospho-5'-guanosine. (2S)-2-Phospholactate + GTP <=> (2S)-Lactyl-2-diphospho-5'-guanosine + Diphosphate (R09397, EC 2.7.7.68). Catalysed by 2-phospho-L-lactate/phosphoenolpyruvate guanylyltransferase: cofC (NGM15_07100).
4. (2S)-Lactyl-2-diphospho-5'-guanosine + 7,8-Didemethyl-8-hydroxy-5-deazariboflavin => Coenzyme F420-0. 7,8-Didemethyl-8-hydroxy-5-deazariboflavin + (2S)-Lactyl-2-diphospho-5'-guanosine <=> Coenzyme F420-0 + GMP (R09398, EC 2.7.8.28). Catalysed by LPPG:FO 2-phospho-L-lactate transferase: cofD (NGM15_03890).
5. Coenzyme F420-0 => Coenzyme F420-1. Coenzyme F420-0 + GTP + L-Glutamate <=> Coenzyme F420-1 + GDP + Orthophosphate (R09399, EC 6.3.2.31). Catalysed by coenzyme F420-0:L-glutamate ligase / coenzyme F420-1:gamma-L-glutamate ligase: NGM15_10285.
6. Coenzyme F420-1 => Coenzyme F420. Coenzyme F420-1 + GTP + L-Glutamate <=> Coenzyme F420 + GDP + Orthophosphate (R09400, EC 6.3.2.34). Catalysed by coenzyme F420-0:L-glutamate ligase / coenzyme F420-1:gamma-L-glutamate ligase: NGM15_10285.

Reaction sequence 3:
1. UMP <=> UDP. ATP + UMP <=> ADP + UDP (R00158, EC 2.7.4.22). Catalysed by uridylate kinase: pyrH (NGM15_14290).
2. UDP <=> UTP. ATP + UDP <=> ADP + UTP (R00156, EC 2.7.4.6). Catalysed by nucleoside-diphosphate kinase: ndk (NGM15_02905).
3. UTP => CTP. ATP + UTP + Ammonia <=> ADP + Orthophosphate + CTP (R00571, EC 6.3.4.2). Catalysed by CTP synthase: pyrG (NGM15_11795). Alternatively: ATP + UTP + L-Glutamine + H2O <=> ADP + Orthophosphate + CTP + L-Glutamate (R00573, EC 6.3.4.2). Catalysed by CTP synthase: pyrG.
4. CTP <=> CDP. ATP + CDP <=> ADP + CTP (R00570, EC 2.7.4.6). Catalysed by nucleoside-diphosphate kinase: ndk.

Reaction sequence 4:
1. GTP => (8S)-3',8-Cyclo-7,8-dihydroguanosine 5'-triphosphate. GTP + S-Adenosyl-L-methionine + Reduced acceptor <=> (8S)-3',8-Cyclo-7,8-dihydroguanosine 5'-triphosphate + 5'-Deoxyadenosine + L-Methionine + Acceptor (R09394, EC 4.1.99.22). Catalysed by GTP 3',8-cyclase: moaA (NGM15_00695).
2. (8S)-3',8-Cyclo-7,8-dihydroguanosine 5'-triphosphate => Precursor Z. (8S)-3',8-Cyclo-7,8-dihydroguanosine 5'-triphosphate + H2O <=> Precursor Z + Diphosphate (R11372, EC 4.6.1.17). Catalysed by cyclic pyranopterin monophosphate synthase: NGM15_15865.
3. Precursor Z => Molybdopterin. Precursor Z + 2 Thiocarboxy-[sulfur-carrier protein] <=> Molybdopterin + 2 Sulfur-carrier protein (R09395, EC 2.8.1.12). Catalysed by molybdopterin synthase catalytic subunit: NGM15_14295.
4. Molybdopterin => Adenylated molybdopterin. ATP + Molybdopterin <=> Diphosphate + Adenylated molybdopterin (R09726, EC 2.7.7.75). Catalysed by molybdopterin adenylyltransferase: NGM15_11455.
5. Adenylated molybdopterin => Molybdoenzyme molybdenum cofactor. Adenylated molybdopterin + Molybdate <=> Molybdoenzyme molybdenum cofactor + AMP + H2O (R09735, EC 2.10.1.1). Catalysed by molybdopterin molybdotransferase: NGM15_06955, NGM15_06960.

Reaction sequence 5:
1. IMP => N6-(1,2-Dicarboxyethyl)-AMP. GTP + IMP + L-Aspartate <=> GDP + Orthophosphate + N6-(1,2-Dicarboxyethyl)-AMP (R01135, EC 6.3.4.4). Catalysed by adenylosuccinate synthase: NGM15_05910.
2. N6-(1,2-Dicarboxyethyl)-AMP => AMP. N6-(1,2-Dicarboxyethyl)-AMP <=> Fumarate + AMP (R01083, EC 4.3.2.2). Catalysed by adenylosuccinate lyase: purB (NGM15_11155).
3. AMP => ADP. ATP + AMP <=> 2 ADP (R00127, EC 2.7.4.3). Catalysed by adenylate kinase: NGM15_01720; adenylate kinase: NGM15_05570.
4. ADP => ATP. ATP + NDP <=> ADP + Nucleoside triphosphate (R00331, EC 2.7.4.6). Catalysed by nucleoside-diphosphate kinase: ndk.

Reaction sequence 6:
1. Tetrahydrofolate => 5,10-Methylenetetrahydrofolate. 5,10-Methylenetetrahydrofolate + Glycine + H2O <=> Tetrahydrofolate + L-Serine (R00945, EC 2.1.2.1). Catalysed by glycine hydroxymethyltransferase: NGM15_04755.
2. 5,10-Methylenetetrahydrofolate <=> 5,10-Methenyltetrahydrofolate. 5,10-Methylenetetrahydrofolate + NADP+ <=> 5,10-Methenyltetrahydrofolate + NADPH (R01220, EC 1.5.1.5). Catalysed by methylenetetrahydrofolate dehydrogenase (NADP+) / methenyltetrahydrofolate cyclohydrolase: NGM15_03365.
3. 5,10-Methenyltetrahydrofolate <=> 10-Formyltetrahydrofolate. 5,10-Methenyltetrahydrofolate + H2O <=> 10-Formyltetrahydrofolate + H+ (R01655, EC 3.5.4.9). Catalysed by methylenetetrahydrofolate dehydrogenase (NADP+) / methenyltetrahydrofolate cyclohydrolase: NGM15_03365.
4. 10-Formyltetrahydrofolate => Tetrahydrofolate. Tetrahydrofolate + Formate + ATP <=> ADP + Orthophosphate + 10-Formyltetrahydrofolate (R00943, EC 6.3.4.3). Catalysed by formate--tetrahydrofolate ligase: NGM15_07090.

Reaction sequence 7:
1. Siroheme => 12,18-Didecarboxysiroheme. Siroheme <=> 12,18-Didecarboxysiroheme + 2 CO2 (R12000, EC 4.1.1.111). Catalysed by siroheme decarboxylase: NGM15_09145, NGM15_11105.
2. 12,18-Didecarboxysiroheme <=> Fe-coproporphyrin III (R12001). Catalysed by Fe-coproporphyrin III synthase: NGM15_03130.
3. Fe-coproporphyrin III => Heme. Fe-coproporphyrin III + 2 S-Adenosyl-L-methionine <=> Heme + 2 CO2 + 2 5'-Deoxyadenosine + 2 L-Methionine (R12002, EC 1.3.98.6). Catalysed by AdoMet-dependent heme synthase: NGM15_03120. Alternatively: Fe-coproporphyrin III + 2 Hydrogen peroxide <=> Heme + 2 CO2 + 4 H2O (R11522, EC 1.3.98.5). Catalysed by hydrogen peroxide-dependent heme synthase: NGM15_10520.

Reaction sequence 8 (genes listed for only part of it):
1. L-Glutamate => L-Glutamyl-tRNA(Glu). tRNA(Glu) + L-Glutamate + ATP <=> L-Glutamyl-tRNA(Glu) + Diphosphate + AMP (R05578, EC 6.1.1.17). Catalysed by glutamyl-tRNA synthetase: NGM15_04595.
2. L-Glutamyl-tRNA(Glu) => (S)-4-Amino-5-oxopentanoate. L-Glutamyl-tRNA(Glu) + NADPH + H+ <=> (S)-4-Amino-5-oxopentanoate + tRNA(Glu) + NADP+ (R04109, EC 1.2.1.70). Catalysed by glutamyl-tRNA reductase: hemA (NGM15_11115).
3. (S)-4-Amino-5-oxopentanoate => 5-Aminolevulinate. 5-Aminolevulinate <=> (S)-4-Amino-5-oxopentanoate (R02272, EC 5.4.3.8). Catalysed by glutamate-1-semialdehyde 2,1-aminomutase: NGM15_12715, NGM15_17540.
4. 5-Aminolevulinate => Porphobilinogen. 2 5-Aminolevulinate <=> Porphobilinogen + 2 H2O (R00036, EC 4.2.1.24). Catalysed by porphobilinogen synthase: hemB (NGM15_09515).
5. Porphobilinogen => Hydroxymethylbilane. 4 Porphobilinogen + H2O <=> Hydroxymethylbilane + 4 Ammonia (R00084, EC 2.5.1.61). Catalysed by hydroxymethylbilane synthase: hemC (NGM15_09955).
6. Hydroxymethylbilane => Uroporphyrinogen III. Hydroxymethylbilane <=> Uroporphyrinogen III + H2O (R03165, EC 4.2.1.75). Catalysed by uroporphyrinogen-III synthase: NGM15_09945.
7. Uroporphyrinogen III => Coproporphyrinogen III. Reaction R03197. No gene is listed for this step.
8. Coproporphyrinogen III => Protoporphyrinogen IX. Reaction R03220 or R06895. No gene is listed for this step.
9. Protoporphyrinogen IX => Protoporphyrin. Protoporphyrinogen IX + 3 Quinone <=> Protoporphyrin + 3 Hydroquinone (R09489, EC 1.3.5.3). Catalysed by menaquinone-dependent protoporphyrinogen oxidase: NGM15_12360.
10. Protoporphyrin => Heme. Reaction R00310. No gene is listed for this step.

Reaction sequence 9 (genes listed for only part of it):
1. L-Glutamyl-tRNA(Glu) => (S)-4-Amino-5-oxopentanoate. Reaction R04109 (hemA), as in step 2 of reaction sequence 8.
2. (S)-4-Amino-5-oxopentanoate => 5-Aminolevulinate. Reaction R02272 (NGM15_12715, NGM15_17540), as in step 3 of reaction sequence 8.
3. 5-Aminolevulinate => Porphobilinogen. Reaction R00036 (hemB), as in step 4 of reaction sequence 8.
4. Porphobilinogen => Hydroxymethylbilane. Reaction R00084 (hemC), as in step 5 of reaction sequence 8.
5. Hydroxymethylbilane => Uroporphyrinogen III. Reaction R03165 (NGM15_09945), as in step 6 of reaction sequence 8.
6. Uroporphyrinogen III => Precorrin 2. 2 S-Adenosyl-L-methionine + Uroporphyrinogen III <=> 2 S-Adenosyl-L-homocysteine + Precorrin 2 (R03194, EC 2.1.1.107). Catalysed by uroporphyrin-III C-methyltransferase: cobA (NGM15_09950).
7. Precorrin 2 => Sirohydrochlorin. Precorrin 2 + NAD+ <=> Sirohydrochlorin + NADH + H+ (R03947, EC 1.3.1.76). Catalysed by precorrin-2 dehydrogenase: NGM15_11110.
8. Sirohydrochlorin => Siroheme. Reaction R02864. No gene is listed for this step.

Reaction sequence 10 (genes listed for only part of it):
1. Chorismate <=> Isochorismate (R01717, EC 5.4.4.2). Catalysed by menaquinone-specific isochorismate synthase: NGM15_06135.
2. Isochorismate => 2-Succinyl-5-enolpyruvyl-6-hydroxy-3-cyclohexene-1-carboxylate. Isochorismate + 2-Oxoglutarate <=> 2-Succinyl-5-enolpyruvyl-6-hydroxy-3-cyclohexene-1-carboxylate + CO2 (R08165, EC 2.2.1.9). Catalysed by 2-succinyl-5-enolpyruvyl-6-hydroxy-3-cyclohexene-1-carboxylate synthase: menD (NGM15_06130).
3. 2-Succinyl-5-enolpyruvyl-6-hydroxy-3-cyclohexene-1-carboxylate => (1R,6R)-6-Hydroxy-2-succinylcyclohexa-2,4-diene-1-carboxylate. Reaction R08166. No gene is listed for this step.
4. (1R,6R)-6-Hydroxy-2-succinylcyclohexa-2,4-diene-1-carboxylate => 2-Succinylbenzoate. 2-Succinylbenzoate + H2O <=> (1R,6R)-6-Hydroxy-2-succinylcyclohexa-2,4-diene-1-carboxylate (R04031, EC 4.2.1.113). Catalysed by o-succinylbenzoate synthase: NGM15_06110.
5. 2-Succinylbenzoate => 2-Succinylbenzoyl-CoA. ATP + 2-Succinylbenzoate + CoA <=> AMP + Diphosphate + 2-Succinylbenzoyl-CoA (R04030, EC 6.2.1.26). Catalysed by o-succinylbenzoate---CoA ligase: NGM15_06105.
6. 2-Succinylbenzoyl-CoA => 1,4-Dihydroxy-2-naphthoyl-CoA. 2-Succinylbenzoyl-CoA <=> 1,4-Dihydroxy-2-naphthoyl-CoA + H2O (R07263, EC 4.1.3.36). Catalysed by naphthoate synthase: NGM15_06125.
7. 1,4-Dihydroxy-2-naphthoyl-CoA => 1,4-Dihydroxy-2-naphthoate. Reaction R07262. No gene is listed for this step.
8. 1,4-Dihydroxy-2-naphthoate + all-trans-Polyprenyl diphosphate => Demethylmenaquinol. all-trans-Polyprenyl diphosphate + 1,4-Dihydroxy-2-naphthoate <=> Demethylmenaquinol + Diphosphate + CO2 (R10757, EC 2.5.1.74). Catalysed by 1,4-dihydroxy-2-naphthoate polyprenyltransferase: NGM15_06115.
9. Demethylmenaquinol => Menaquinol. Reaction R09736. No gene is listed for this step.

Reaction sequence 11 (genes listed for only part of it):
1. L-Glutamine => Carbamoyl phosphate. 2 ATP + L-Glutamine + HCO3- + H2O <=> 2 ADP + Orthophosphate + L-Glutamate + Carbamoyl phosphate (R00575, EC 6.3.5.5). Catalysed by carbamoyl-phosphate synthase large subunit: carB (NGM15_01945); carbamoyl-phosphate synthase small subunit: carA (NGM15_14580).
2. Carbamoyl phosphate => N-Carbamoyl-L-aspartate. Carbamoyl phosphate + L-Aspartate <=> Orthophosphate + N-Carbamoyl-L-aspartate (R01397, EC 2.1.3.2). Catalysed by aspartate carbamoyltransferase catalytic subunit: pyrB (NGM15_05865); aspartate carbamoyltransferase regulatory subunit: pyrI (NGM15_05860).
3. N-Carbamoyl-L-aspartate => (S)-Dihydroorotate. Reaction R01993. No gene is listed for this step.
4. (S)-Dihydroorotate => Orotate. (S)-Dihydroorotate + Quinone <=> Orotate + Hydroquinone (R01868, EC 1.3.5.2). Catalysed by dihydroorotate dehydrogenase: NGM15_16360.
5. Orotate + 5-Phospho-alpha-D-ribose 1-diphosphate => Orotidine 5'-phosphate. Orotidine 5'-phosphate + Diphosphate <=> Orotate + 5-Phospho-alpha-D-ribose 1-diphosphate (R01870, EC 2.4.2.10). Catalysed by orotate phosphoribosyltransferase: pyrE (NGM15_04350).
6. Orotidine 5'-phosphate => UMP. Orotidine 5'-phosphate <=> UMP + CO2 (R00965, EC 4.1.1.23). Catalysed by orotidine-5'-phosphate decarboxylase: pyrF (NGM15_01085).

Reaction sequence 12 (genes listed for only part of it):
1. GTP => 2,5-Diamino-6-(5-phospho-D-ribosylamino)pyrimidin-4(3H)-one. Reaction R00425. No gene is listed for this step.
2. 2,5-Diamino-6-(5-phospho-D-ribosylamino)pyrimidin-4(3H)-one => 2,5-Diamino-6-(5-phospho-D-ribitylamino)pyrimidin-4(3H)-one. 2,5-Diamino-6-(5-phospho-D-ribosylamino)pyrimidin-4(3H)-one + NADH + H+ <=> 2,5-Diamino-6-(5-phospho-D-ribitylamino)pyrimidin-4(3H)-one + NAD+ (R09375, EC 1.1.1.302). Catalysed by 2,5-diamino-6-(ribosylamino)-4(3H)-pyrimidinone 5'-phosphate reductase: NGM15_03865. Alternatively: 2,5-Diamino-6-(5-phospho-D-ribosylamino)pyrimidin-4(3H)-one + NADPH + H+ <=> 2,5-Diamino-6-(5-phospho-D-ribitylamino)pyrimidin-4(3H)-one + NADP+ (R09376, EC 1.1.1.302). Catalysed by 2,5-diamino-6-(ribosylamino)-4(3H)-pyrimidinone 5'-phosphate reductase: NGM15_03865.
3. 2,5-Diamino-6-(5-phospho-D-ribitylamino)pyrimidin-4(3H)-one => 5-Amino-6-(5'-phospho-D-ribitylamino)uracil. Reaction R09377. No gene is listed for this step.
4. 5-Amino-6-(5'-phospho-D-ribitylamino)uracil => 5-Amino-6-(1-D-ribitylamino)uracil. Reaction R07280. No gene is listed for this step.
5. New starting compound: D-Ribulose 5-phosphate => L-3,4-Dihydroxybutan-2-one 4-phosphate. D-Ribulose 5-phosphate <=> L-3,4-Dihydroxybutan-2-one 4-phosphate + Formate (R07281, EC 4.1.99.12). Catalysed by 3,4-dihydroxy 2-butanone 4-phosphate synthase: ribB (NGM15_02100).
6. 5-Amino-6-(1-D-ribitylamino)uracil + L-3,4-Dihydroxybutan-2-one 4-phosphate => 6,7-Dimethyl-8-(D-ribityl)lumazine. 5-Amino-6-(1-D-ribitylamino)uracil + L-3,4-Dihydroxybutan-2-one 4-phosphate <=> 6,7-Dimethyl-8-(D-ribityl)lumazine + 2 H2O + Orthophosphate (R04457, EC 2.5.1.78). Catalysed by 6,7-dimethyl-8-ribityllumazine synthase: ribH (NGM15_07905).
7. 6,7-Dimethyl-8-(D-ribityl)lumazine => Riboflavin. 2 6,7-Dimethyl-8-(D-ribityl)lumazine <=> Riboflavin + 5-Amino-6-(1-D-ribitylamino)uracil (R00066, EC 2.5.1.9). Catalysed by riboflavin synthase: NGM15_10885.
8. Riboflavin => FMN. Reaction R00549. No gene is listed for this step.
9. FMN => FAD. Reaction R00161. No gene is listed for this step.

Reaction sequence 13 (genes listed for only part of it):
1. L-Aspartate => Iminoaspartate. L-Aspartate + Oxygen <=> Iminoaspartate + Hydrogen peroxide (R00481, EC 1.4.3.16). Catalysed by L-aspartate oxidase: NGM15_11710.
2. Iminoaspartate => Quinolinate. Quinolinate + 2 H2O + Orthophosphate <=> Iminoaspartate + Glycerone phosphate (R04292, EC 2.5.1.72). Catalysed by quinolinate synthase: nadA (NGM15_11715).
3. Quinolinate => Nicotinate D-ribonucleotide. Nicotinate D-ribonucleotide + Diphosphate + CO2 <=> Quinolinate + 5-Phospho-alpha-D-ribose 1-diphosphate (R03348, EC 2.4.2.19). Catalysed by nicotinate-nucleotide pyrophosphorylase (carboxylating): nadC (NGM15_11700).
4. Nicotinate D-ribonucleotide => Deamino-NAD+. Reaction R03005. No gene is listed for this step.
5. Deamino-NAD+ => NAD+. ATP + Deamino-NAD+ + Ammonia <=> AMP + Diphosphate + NAD+ (R00189, EC 6.3.1.5). Catalysed by NAD+ synthase: NGM15_09970.

Reaction sequence 14 (genes listed for only part of it):
1. L-Valine <=> 3-Methyl-2-oxobutanoic acid. L-Valine + 2-Oxoglutarate <=> 3-Methyl-2-oxobutanoic acid + L-Glutamate (R01214, EC 2.6.1.42). Catalysed by branched-chain amino acid aminotransferase: NGM15_01765, NGM15_06805.
2. 3-Methyl-2-oxobutanoic acid => 2-Dehydropantoate. Reaction R01226 (panB), as in step 1 of reaction sequence 1.
3. 2-Dehydropantoate => (R)-Pantoate. Reaction R02472 (NGM15_12270), as in step 2 of reaction sequence 1.
4. New starting compound: L-Aspartate => beta-Alanine. L-Aspartate <=> beta-Alanine + CO2 (R00489, EC 4.1.1.11). Catalysed by tyrosine decarboxylase / aspartate 1-decarboxylase: mfnA (NGM15_16840).
5. (R)-Pantoate + beta-Alanine => Pantothenate. Reaction R02473. No gene is listed for this step.

Reaction sequence 15 (genes listed for only part of it):
1. Glycine + NAD+ => ADP-5-ethyl-4-methylthiazole-2-carboxylate. NAD+ + Glycine + Hydrogen sulfide <=> Nicotinamide + ADP-5-ethyl-4-methylthiazole-2-carboxylate + 3 H2O (R12026, EC 2.4.2.59). Catalysed by sulfide-dependent adenosine diphosphate thiazole synthase: NGM15_08750.
2. ADP-5-ethyl-4-methylthiazole-2-carboxylate => 2-(2-Carboxy-4-methylthiazol-5-yl)ethyl phosphate. Reaction R10711. No gene is listed for this step.
3. New starting compound: Aminoimidazole ribotide => 4-Amino-2-methyl-5-(phosphooxymethyl)pyrimidine. Aminoimidazole ribotide + S-Adenosyl-L-methionine <=> 4-Amino-2-methyl-5-(phosphooxymethyl)pyrimidine + 5'-Deoxyadenosine + L-Methionine + Formate + CO (R03472, EC 4.1.99.17). Catalysed by phosphomethylpyrimidine synthase: thiC (NGM15_02210).
4. 4-Amino-2-methyl-5-(phosphooxymethyl)pyrimidine => 4-Amino-5-hydroxymethyl-2-methylpyrimidine diphosphate. Reaction R04509. No gene is listed for this step.
5. 4-Amino-5-hydroxymethyl-2-methylpyrimidine diphosphate + 2-(2-Carboxy-4-methylthiazol-5-yl)ethyl phosphate => Thiamin monophosphate. 4-Amino-5-hydroxymethyl-2-methylpyrimidine diphosphate + 2-(2-Carboxy-4-methylthiazol-5-yl)ethyl phosphate <=> Thiamin monophosphate + Diphosphate + CO2 (R10712, EC 2.5.1.3). Catalysed by thiamine-phosphate pyrophosphorylase: thiE (NGM15_06120).
6. Thiamin monophosphate => Thiamin diphosphate. ATP + Thiamin monophosphate <=> ADP + Thiamin diphosphate (R00617, EC 2.7.4.16). Catalysed by thiamine-monophosphate kinase: thiL (NGM15_14310).

Reaction sequence 16 (genes listed for only part of it):
1. Octanoyl-[acp] => [Lipoyl-carrier protein E2]-N6-octanoyl-L-lysine. Reaction R12427. No gene is listed for this step.
2. [Lipoyl-carrier protein E2]-N6-octanoyl-L-lysine => Enzyme N6-(dihydrolipoyl)lysine. [Lipoyl-carrier protein E2]-N6-octanoyl-L-lysine + [Fe-S] cluster scaffold protein carrying a [4Fe-4S]2+ cluster + 2 S-Adenosyl-L-methionine + 2 Reduced [2Fe-2S] ferredoxin + 8 H+ <=> Enzyme N6-(dihydrolipoyl)lysine + [Fe-S] cluster scaffold protein + 2 Hydrogen sulfide + 4 Fe2+ + 2 L-Methionine + 2 5'-Deoxyadenosine + 2 Oxidized [2Fe-2S] ferredoxin (R12423, EC 2.8.1.8). Catalysed by lipoyl synthase: lipA (NGM15_12890).
3. From the substrate of step 1: Octanoyl-[acp] => [Glycine cleavage system H]-N6-octanoyl-L-lysine. Reaction R12428. No gene is listed for this step.
4. [Glycine cleavage system H]-N6-octanoyl-L-lysine => Dihydrolipoylprotein. [Glycine cleavage system H]-N6-octanoyl-L-lysine + [Fe-S] cluster scaffold protein carrying a [4Fe-4S]2+ cluster + 2 S-Adenosyl-L-methionine + 2 Reduced [2Fe-2S] ferredoxin + 8 H+ <=> Dihydrolipoylprotein + [Fe-S] cluster scaffold protein + 2 Hydrogen sulfide + 4 Fe2+ + 2 L-Methionine + 2 5'-Deoxyadenosine + 2 Oxidized [2Fe-2S] ferredoxin (R12424, EC 2.8.1.8). Catalysed by lipoyl synthase: lipA.

Further reactions:
  Sirohydrochlorin => Cobalt-sirohydrochlorin. Sirohydrochlorin + Cobalt ion <=> Cobalt-sirohydrochlorin + 2 H+ (R05807, EC 4.99.1.3). Catalysed by sirohydrochlorin cobaltochelatase: NGM15_05935.
  3-Ketoglutaryl-[acp] methyl ester => 3-Hydroxyglutaryl-[acp] methyl ester. 3-Ketoglutaryl-[acp] methyl ester + NADPH + H+ <=> 3-Hydroxyglutaryl-[acp] methyl ester + NADP+ (R10116, EC 1.1.1.100). Catalysed by 3-oxoacyl-[acyl-carrier protein] reductase: NGM15_03665, NGM15_17445.
  3-Ketopimeloyl-[acp] methyl ester => 3-Hydroxypimeloyl-[acp] methyl ester. 3-Ketopimeloyl-[acp] methyl ester + NADPH + H+ <=> 3-Hydroxypimeloyl-[acp] methyl ester + NADP+ (R10120, EC 1.1.1.100). Catalysed by 3-oxoacyl-[acyl-carrier protein] reductase: NGM15_03665, NGM15_17445.
  Adenylyl-[sulfur-carrier protein] => Thiocarboxy-[sulfur-carrier protein]. [Enzyme]-S-sulfanylcysteine + Adenylyl-[sulfur-carrier protein] + Reduced acceptor <=> AMP + Thiocarboxy-[sulfur-carrier protein] + [Enzyme]-cysteine + Acceptor (R07461, EC 2.8.1.4). Catalysed by tRNA uracil 4-sulfurtransferase: NGM15_02270.
  Cob(II)yrinate a,c diamide => Adenosyl cobyrinate a,c diamide. 2 ATP + 2 Cob(II)yrinate a,c diamide + [Reduced NADPH---hemoprotein reductase] <=> 2 Triphosphate + 2 Adenosyl cobyrinate a,c diamide + [Oxidized NADPH---hemoprotein reductase] (R12184, EC 2.5.1.17). Catalysed by cob(I)alamin adenosyltransferase: NGM15_03490; cob(I)alamin adenosyltransferase: NGM15_05715.
  Adenosyl cobyrinate hexaamide => Adenosyl cobinamide. ATP + Adenosyl cobyrinate hexaamide + (R)-1-Aminopropan-2-ol <=> ADP + Orthophosphate + Adenosyl cobinamide (R07302, EC 6.3.1.10). Catalysed by adenosylcobinamide-phosphate synthase: cbiB (NGM15_16940).
  Adenosyl cobyrinate hexaamide => Adenosyl cobinamide phosphate. Adenosyl cobyrinate hexaamide + D-1-Aminopropan-2-ol O-phosphate + ATP <=> Adenosyl cobinamide phosphate + ADP + Orthophosphate (R06529, EC 6.3.1.10). Catalysed by adenosylcobinamide-phosphate synthase: cbiB.
  Adenosine-GDP-cobinamide + alpha-Ribazole => Cobamide coenzyme. Cobamide coenzyme + GMP <=> Adenosine-GDP-cobinamide + alpha-Ribazole (R05223, EC 2.7.8.26). Catalysed by adenosylcobinamide-GDP ribazoletransferase: cobS (NGM15_16945).
  L-Formylkynurenine => L-Kynurenine. L-Formylkynurenine + H2O <=> Formate + L-Kynurenine (R01959, EC 3.5.1.9). Catalysed by arylformamidase: NGM15_17190.
  3-Hydroxy-L-kynurenine => 3-Hydroxyanthranilate. 3-Hydroxy-L-kynurenine + H2O <=> 3-Hydroxyanthranilate + L-Alanine (R02668, EC 3.7.1.3). Catalysed by kynureninase: kynU (NGM15_06280), kynU (NGM15_17210).
  6-(Hydroxymethyl)-7,8-dihydropterin => Dihydropteroate. 6-(Hydroxymethyl)-7,8-dihydropterin + 4-Aminobenzoate <=> Dihydropteroate + H2O (R03066, EC 2.5.1.15). Catalysed by dihydropteroate synthase: folP (NGM15_06405).
  6-Hydroxymethyl-7,8-dihydropterin diphosphate => Dihydropteroate. 6-Hydroxymethyl-7,8-dihydropterin diphosphate + 4-Aminobenzoate <=> Diphosphate + Dihydropteroate (R03067, EC 2.5.1.15). Catalysed by dihydropteroate synthase: folP.
  Dihydrofolate <=> Tetrahydrofolate. Tetrahydrofolate + NAD+ <=> Dihydrofolate + NADH + H+ (R00936, EC 1.5.1.3). Catalysed by dihydrofolate reductase: NGM15_05350.
  Dihydrofolate <=> Tetrahydrofolate. Tetrahydrofolate + NADP+ <=> Dihydrofolate + NADPH + H+ (R00939, EC 1.5.1.3). Catalysed by dihydrofolate reductase: NGM15_05350.
  UDP-glucose => UDP-glucuronate. UDP-glucose + H2O + 2 NAD+ <=> UDP-glucuronate + 2 NADH + 2 H+ (R00286, EC 1.1.1.22). Catalysed by UDPglucose 6-dehydrogenase: NGM15_00340.
  Pimeloyl-[acyl-carrier protein] => 8-Amino-7-oxononanoate. Pimeloyl-[acyl-carrier protein] + L-Alanine <=> 8-Amino-7-oxononanoate + Acyl-carrier protein + CO2 (R10124, EC 2.3.1.47). Catalysed by 8-amino-7-oxononanoate synthase: NGM15_03300.
  Pimeloyl-CoA => 8-Amino-7-oxononanoate. Pimeloyl-CoA + L-Alanine <=> 8-Amino-7-oxononanoate + CoA + CO2 (R03210, EC 2.3.1.47). Catalysed by 8-amino-7-oxononanoate synthase: NGM15_03300.
  L-Tyrosine => Tyramine. L-Tyrosine <=> Tyramine + CO2 (R00736, EC 4.1.1.25). Catalysed by tyrosine decarboxylase / aspartate 1-decarboxylase: mfnA.
  3-Aminopropanal => beta-Alanine. 3-Aminopropanal + NAD+ + H2O <=> beta-Alanine + NADH + H+ (R00904, EC 1.2.1.3). Catalysed by aldehyde dehydrogenase (NAD+): NGM15_04825, NGM15_08515.
  Dihydrolipoylprotein => Enzyme N6-(dihydrolipoyl)lysine. Dihydrolipoylprotein + Lipoyl-carrier protein E2 <=> Glycine cleavage system H + Enzyme N6-(dihydrolipoyl)lysine (R12432, EC 2.3.1.204). Catalysed by lipoyl-[GcvH]:protein N-lipoyltransferase: NGM15_16645.
  D-Ribose 5-phosphate + D-Glyceraldehyde 3-phosphate + L-Glutamine => Pyridoxal phosphate. D-Ribose 5-phosphate + D-Glyceraldehyde 3-phosphate + L-Glutamine <=> Pyridoxal phosphate + L-Glutamate + 3 H2O + Orthophosphate (R10089, EC 4.3.3.6). Catalysed by pyridoxal 5'-phosphate synthase pdxS subunit: pdxS (NGM15_14195); pyridoxal 5'-phosphate synthase pdxT subunit: pdxT (NGM15_10660).
  Heme => Heme O. Heme + H2O + trans,trans-Farnesyl diphosphate <=> Heme O + Diphosphate (R07411, EC 2.5.1.141). Catalysed by heme o synthase: NGM15_02530, NGM15_08825.
  Heme O => Heme A. Heme O + H2O + 2 Acceptor <=> Heme A + 2 Reduced acceptor (R07412, EC 1.17.99.9). Catalysed by heme a synthase: NGM15_04630.
  4-Methyl-5-(2-phosphooxyethyl)thiazole + 4-Amino-5-hydroxymethyl-2-methylpyrimidine diphosphate => Thiamin monophosphate. 4-Amino-5-hydroxymethyl-2-methylpyrimidine diphosphate + 4-Methyl-5-(2-phosphooxyethyl)thiazole <=> Diphosphate + Thiamin monophosphate (R03223, EC 2.5.1.3). Catalysed by thiamine-phosphate pyrophosphorylase: thiE.
  NAD+ => NADP+. ATP + NAD+ <=> ADP + NADP+ (R00104, EC 2.7.1.23). Catalysed by NAD+ kinase: NGM15_08580, NGM15_09320.
  Dihydrofolate <=> Folate. Dihydrofolate + NAD+ <=> Folate + NADH + H+ (R02235, EC 1.5.1.3). Catalysed by dihydrofolate reductase: NGM15_05350.
  Folate => Tetrahydrofolate. Tetrahydrofolate + 2 NAD+ <=> Folate + 2 NADH + 2 H+ (R00937, EC 1.5.1.3). Catalysed by dihydrofolate reductase: NGM15_05350.
  Folate => Tetrahydrofolate. Tetrahydrofolate + 2 NADP+ <=> Folate + 2 NADPH + 2 H+ (R00940, EC 1.5.1.3). Catalysed by dihydrofolate reductase: NGM15_05350.
  Dihydrofolate <=> Folate. Dihydrofolate + NADP+ <=> Folate + NADPH + H+ (R02236, EC 1.5.1.3). Catalysed by dihydrofolate reductase: NGM15_05350.
  Thiamine => 5-(2-Hydroxyethyl)-4-methylthiazole + 4-Amino-5-hydroxymethyl-2-methylpyrimidine. Thiamine + H2O <=> 4-Amino-5-hydroxymethyl-2-methylpyrimidine + 5-(2-Hydroxyethyl)-4-methylthiazole + H+ (R02133, EC 3.5.99.2). Catalysed by thiaminase (transcriptional activator TenA): tenA (NGM15_05465).
  Enzyme N6-(dihydrolipoyl)lysine <=> Enzyme N6-(lipoyl)lysine. Enzyme N6-(dihydrolipoyl)lysine + NAD+ <=> Enzyme N6-(lipoyl)lysine + NADH + H+ (R07618, EC 1.8.1.4). Catalysed by dihydrolipoyl dehydrogenase: lpdA (NGM15_12610), lpdA (NGM15_17115).
  L-Methionine => S-Adenosyl-L-methionine. Orthophosphate + Diphosphate + S-Adenosyl-L-methionine <=> ATP + L-Methionine + H2O (R00177, EC 2.5.1.6). Catalysed by S-adenosylmethionine synthetase: NGM15_03005.
  Nicotinate => Nicotinate D-ribonucleotide. Nicotinate D-ribonucleotide + Diphosphate + ADP + Orthophosphate <=> Nicotinate + 5-Phospho-alpha-D-ribose 1-diphosphate + ATP + H2O + H+ (R01724, EC 6.3.4.21). Catalysed by nicotinate phosphoribosyltransferase: NGM15_12210.
  Cob(I)alamin => Cobamide coenzyme. ATP + Cob(I)alamin <=> Triphosphate + Cobamide coenzyme (R01492, EC 2.5.1.17). Catalysed by cob(I)alamin adenosyltransferase: NGM15_03490; cob(I)alamin adenosyltransferase: NGM15_05715.
  Octanoic acid => [Lipoyl-carrier protein E2]-N6-octanoyl-L-lysine. ATP + Octanoic acid + Lipoyl-carrier protein E2 <=> [Lipoyl-carrier protein E2]-N6-octanoyl-L-lysine + AMP + Diphosphate (R12429, EC 6.3.1.20). Catalysed by lipoate---protein ligase: NGM15_16060.
  7,8-Dihydrobiopterin => Tetrahydrobiopterin. Tetrahydrobiopterin + NADP+ <=> 7,8-Dihydrobiopterin + NADPH + H+ (R11765, EC 1.5.1.3). Catalysed by dihydrofolate reductase: NGM15_05350.

The pathway described above: Biosynthesis of cofactors - Natronosalvus halobius
KEGG pathway halv01240
Class: Pathway map

Modules complete in this genome:
  Adenine ribonucleotide biosynthesis, IMP => ADP,ATP (M00049)
  Pyrimidine ribonucleotide biosynthesis, UMP => UDP/UTP,CDP/CTP (M00052)
  C1-unit interconversion, prokaryotes (M00140)
  F420 biosynthesis, archaea (M00378)
  Heme biosynthesis, archaea, siroheme => heme (M00847)
  Molybdenum cofactor biosynthesis, GTP => molybdenum cofactor (M00880)
  Coenzyme A biosynthesis, archaea, 2-oxoisovalerate => 4-phosphopantoate => CoA (M00914)
  Pyridoxal phosphate biosynthesis, R5P + glyceraldehyde-3P + glutamine => pyridoxal-P (M00916)
